One subsystem of iCN718 strain model 470.2917, a genome-scale metabolic model of Acinetobacter baumannii strain 470.2917: 3 reactions and 2 genes.

- H2O + Alpha,alpha'-Trehalose 6-phosphate → D-Glucose 6-phosphate + D-Glucose in the cytosol. Trehalose-6-phosphate hydrolase (EC 3.2.1.122, 3.2.1.93), no gene assigned.
- D-Glucose 6-phosphate + UDPglucose ⇌ H+ + Alpha,alpha'-Trehalose 6-phosphate + UDP C9H11N2O12P2 in the cytosol. Alpha,alpha-trehalose-phosphate synthase (UDP-forming) (EC 2.4.1.15), encoded by ABAYE3007.
- H2O + Alpha,alpha'-Trehalose 6-phosphate → Phosphate + Trehalose in the cytosol. Trehalose-phosphatase (EC 3.1.3.12), encoded by ABAYE3006.

Subsystem: Starch and sucrose metabolism